Metabolic pathways - Phocoena sinus (vaquita) (part 6 of 15)
KEGG pathway psiu01100
Organism: Phocoena sinus (vaquita) (Eukaryotes > Animals > Mammals > Artiodactyla)
The steps and any description are KEGG's general ones. This genome's genes are matched to them by orthology.

## Phosphatidylethanolamine (PE) biosynthesis, ethanolamine => PE (module M00092, complete in this genome)
3) CDP-ethanolamine <=> Phosphatidylethanolamine. CDP-ethanolamine + 1,2-Diacyl-sn-glycerol <=> CMP + Phosphatidylethanolamine (R02057, EC 2.7.8.1). Catalysed by ethanolaminephosphotransferase: 116753930, SELENOI (116764313); choline/ethanolamine phosphotransferase: CEPT1.

## Glycogen biosynthesis, glucose-1P => glycogen/starch (module M00854, complete in this genome)
1) D-Glucose 1-phosphate <=> UDP-glucose. Reaction R00289 (UGP2), as in step 1 of module M00129.
2) UDP-glucose <=> Amylose. UDP-glucose + Amylose <=> UDP + Amylose (R00292, EC 2.4.1.11). Catalysed by glycogen synthase: GYS1 (116744253), GYS2 (116760633); glycogenin: GYG2 (116747387), GYG1 (116753380).
3) From the substrate of step 1: D-Glucose 1-phosphate <=> ADP-glucose. Reaction R00948. No gene is listed for this step.
4) ADP-glucose <=> Amylose. Reaction R02421. No gene is listed for this step.
5) Amylose <=> Starch (R02110, EC 2.4.1.18). Catalysed by 1,4-alpha-glucan branching enzyme: GBE1 (116752898).

## Lipoic acid biosynthesis, animals and bacteria, octanoyl-ACP => dihydrolipoyl-H => dihydrolipoyl-E2 (module M00883, complete in this genome)
1) Octanoyl-[acp] <=> [Glycine cleavage system H]-N6-octanoyl-L-lysine. Octanoyl-[acp] + Glycine cleavage system H <=> [Glycine cleavage system H]-N6-octanoyl-L-lysine + Acyl-carrier protein (R12428, EC 2.3.1.181). Catalysed by lipoyl(octanoyl) transferase 2: LIPT2 (116758681).
2) [Glycine cleavage system H]-N6-octanoyl-L-lysine <=> Dihydrolipoylprotein. [Glycine cleavage system H]-N6-octanoyl-L-lysine + [Fe-S] cluster scaffold protein carrying a [4Fe-4S]2+ cluster + 2 S-Adenosyl-L-methionine + 2 Reduced [2Fe-2S] ferredoxin + 8 H+ <=> Dihydrolipoylprotein + [Fe-S] cluster scaffold protein + 2 Hydrogen sulfide + 4 Fe2+ + 2 L-Methionine + 2 5'-Deoxyadenosine + 2 Oxidized [2Fe-2S] ferredoxin (R12424, EC 2.8.1.8). Catalysed by lipoyl synthase: LIAS (116754043).
3) Dihydrolipoylprotein <=> Enzyme N6-(dihydrolipoyl)lysine. Dihydrolipoylprotein + Lipoyl-carrier protein E2 <=> Glycine cleavage system H + Enzyme N6-(dihydrolipoyl)lysine (R12432, EC 2.3.1.204). Catalysed by lipoyltransferase 1: LIPT1 (116764439).

## Betaine metabolism, animals, betaine => glycine (module M00974, complete in this genome)
1) Betaine <=> N,N-Dimethylglycine. Betaine + L-Homocysteine <=> N,N-Dimethylglycine + L-Methionine (R02821, EC 2.1.1.5). Catalysed by betaine-homocysteine S-methyltransferase: BHMT (116750387).
2) N,N-Dimethylglycine <=> Sarcosine. N,N-Dimethylglycine + Tetrahydrofolate + Electron-transferring flavoprotein <=> Sarcosine + 5,10-Methylenetetrahydrofolate + Reduced electron-transferring flavoprotein (R01565, EC 1.5.8.4). Catalysed by dimethylglycine dehydrogenase: DMGDH (116752240).
3) Sarcosine <=> Glycine. Sarcosine + Tetrahydrofolate + Electron-transferring flavoprotein <=> Glycine + 5,10-Methylenetetrahydrofolate + Reduced electron-transferring flavoprotein (R00611, EC 1.5.8.3). Catalysed by sarcosine dehydrogenase: SARDH (116755110).

## GDP-Man biosynthesis, Man => GDP-Man (module M01015, complete in this genome)
1) D-Mannose <=> D-Mannose 6-phosphate. ATP + D-Mannose <=> ADP + D-Mannose 6-phosphate (R01326, EC 2.7.1.1). Catalysed by hexokinase: HK1, HKDC1, HK3, HK2.
2) D-Mannose 6-phosphate <=> D-Mannose 1-phosphate (R01818, EC 5.4.2.8). Catalysed by phosphomannomutase: PMM2 (116740210), PMM1 (116760824).
3) D-Mannose 1-phosphate <=> GDP-mannose. GTP + D-Mannose 1-phosphate <=> Diphosphate + GDP-mannose (R00885, EC 2.7.7.13). Catalysed by mannose-1-phosphate guanylyltransferase: GMPPA (116756902), GMPPB (116761699).

## GABA biosynthesis, eukaryotes, putrescine => GABA (module M00135, complete in this genome)
1) Putrescine <=> N-Acetylputrescine. Reaction R01156. No gene is listed for this step.
2) N-Acetylputrescine <=> N4-Acetylaminobutanal. N-Acetylputrescine + H2O + Oxygen <=> N4-Acetylaminobutanal + Ammonia + Hydrogen peroxide (R04025, EC 1.4.3.4). Catalysed by monoamine oxidase: MAOB (116747675), MAOA (116747892).
3) N4-Acetylaminobutanal <=> 4-Acetamidobutanoate. N4-Acetylaminobutanal + NAD+ + H2O <=> 4-Acetamidobutanoate + NADH + H+ (R05050, EC 1.2.1.3). Catalysed by aldehyde dehydrogenase (NAD+): ALDH2 (116739066), ALDH3A2 (116745040), ALDH1B1 (116755633); aldehyde dehydrogenase family 9 member A1: ALDH9A1 (116754267); aldehyde dehydrogenase family 7 member A1: ALDH7A1.
4) 4-Acetamidobutanoate <=> 4-Aminobutanoate. Reaction R01987. No gene is listed for this step.

## Lactosylceramide biosynthesis (module M00066, complete in this genome)
1) N-Acylsphingosine <=> Glucosylceramide. UDP-glucose + N-Acylsphingosine <=> UDP + Glucosylceramide (R01497, EC 2.4.1.80). Catalysed by ceramide glucosyltransferase: UGCG (116755698).
2) Glucosylceramide <=> Lactosylceramide. Glucosylceramide + UDP-alpha-D-galactose <=> Lactosylceramide + UDP (R03354, EC 2.4.1.274). Catalysed by beta-1,4-galactosyltransferase 6: B4GALT6 (116739283); beta-1,4-galactosyltransferase 5: B4GALT5 (116739917), 116756886.

## Glutathione biosynthesis, glutamate => glutathione (module M00118, complete in this genome)
1) L-Glutamate <=> gamma-L-Glutamyl-L-cysteine. ATP + L-Glutamate + L-Cysteine <=> ADP + Orthophosphate + gamma-L-Glutamyl-L-cysteine (R00894, EC 6.3.2.2). Catalysed by glutamate---cysteine ligase catalytic subunit: GCLC (116762356); glutamate---cysteine ligase regulatory subunit: GCLM (116759839).
2) gamma-L-Glutamyl-L-cysteine <=> Glutathione. ATP + gamma-L-Glutamyl-L-cysteine + Glycine <=> ADP + Orthophosphate + Glutathione (R00497, EC 6.3.2.3). Catalysed by glutathione synthase: GSS (116740957).

## Cholecalciferol biosynthesis (module M00103, complete in this genome)
1) 7-Dehydrocholesterol <=> Vitamin D3. 7-Dehydrocholesterol + hn <=> Vitamin D3 (R03311). Non-enzymatic.
2) Vitamin D3 <=> Calcidiol. Calcidiol + [Oxidized NADPH---hemoprotein reductase] + H2O <=> Vitamin D3 + [Reduced NADPH---hemoprotein reductase] + Oxygen (R03611, EC 1.14.14.24). Catalysed by vitamin D 25-hydroxylase: 116758785.
3) Calcidiol <=> Calcitriol. Calcidiol + 2 Reduced adrenal ferredoxin + 2 H+ + Oxygen <=> Calcitriol + Oxidized adrenal ferredoxin + H2O (R03610, EC 1.14.15.18). Catalysed by calcidiol 1-monooxygenase (25-hydroxyvitamin D3 1alpha-hydroxylase): 116760774.

## Sphingosine degradation (module M00100, complete in this genome)
1) Sphingosine <=> Sphingosine 1-phosphate. Sphingosine + ATP <=> Sphingosine 1-phosphate + ADP (R01926, EC 2.7.1.91). Catalysed by sphingosine kinase: SPHK2 (116743941), SPHK1 (116746005).
2) Sphingosine 1-phosphate <=> Ethanolamine phosphate. Sphingosine 1-phosphate <=> Ethanolamine phosphate + Hexadecenal (R06516, EC 4.1.2.27). Catalysed by sphinganine-1-phosphate aldolase: SGPL1 (116741252).

## Glycosphingolipid biosynthesis, globo-series, LacCer => Gb4Cer (module M00068, complete in this genome)
1) Lactosylceramide <=> Globotriaosylceramide. UDP-D-galactose + Lactosylceramide <=> UDP + Globotriaosylceramide (R05960, EC 2.4.1.228). Catalysed by lactosylceramide 4-alpha-galactosyltransferase: A4GALT (116760331).
2) Globotriaosylceramide <=> Globoside. UDP-N-acetyl-D-galactosamine + Globotriaosylceramide <=> UDP + Globoside (R05962, EC 2.4.1.79). Catalysed by galactosylgalactosylglucosylceramide beta-D-acetylgalactosaminyltransferase: B3GALNT1 (116753608).

## Glycosphingolipid biosynthesis, lacto-series, LacCer => Lc4Cer (module M00070, complete in this genome)
1) Lactosylceramide <=> Lc3Cer. UDP-N-acetyl-D-glucosamine + Lactosylceramide <=> UDP + Lc3Cer (R05971, EC 2.4.1.206). Catalysed by beta-1,3-N-acetylglucosaminyltransferase 5: B3GNT5 (116752873).
2) Lc3Cer <=> Lc4Cer. UDP-D-galactose + Lc3Cer <=> UDP + Lc4Cer (R06006, EC 2.4.1.86). Catalysed by beta-1,3-galactosyltransferase 5: B3GALT5 (116753497); beta-1,3-galactosyltransferase 1: B3GALT1 (116757151); beta-1,3-galactosyltransferase 2: B3GALT2 (116761333).

## Glycogen degradation, glycogen => glucose-6P (module M00855, complete in this genome)
1) Starch <=> D-Glucose 1-phosphate. Starch + Orthophosphate <=> Amylose + D-Glucose 1-phosphate (R02111, EC 2.4.1.1). Catalysed by glycogen phosphorylase: PYGB (116740560), PYGL (116749445), PYGM (116757884); glycogen debranching enzyme: AGL (116753134).
2) D-Glucose 1-phosphate <=> D-Glucose 6-phosphate (R08639, EC 5.4.2.2). Catalysed by phosphoglucomutase: PGM1 (116762233).

## GDP-L-Fuc biosynthesis, GDP-Man => GDP-L-Fuc (module M01016, complete in this genome)
1) GDP-mannose <=> GDP-4-dehydro-6-deoxy-D-mannose. GDP-mannose <=> GDP-4-dehydro-6-deoxy-D-mannose + H2O (R00888, EC 4.2.1.47). Catalysed by GDPmannose 4,6-dehydratase: GMDS (116761779).
2) GDP-4-dehydro-6-deoxy-D-mannose <=> GDP-L-fucose. GDP-L-fucose + NADP+ <=> GDP-4-dehydro-6-deoxy-D-mannose + NADPH + H+ (R05692, EC 1.1.1.271). Catalysed by GDP-L-fucose synthase: GFUS (116742436).

## GDP-L-Fuc biosynthesis, L-Fuc => GDP-L-Fuc (module M01001, complete in this genome)
1) L-Fucose <=> L-Fucose 1-phosphate. ATP + L-Fucose <=> ADP + L-Fucose 1-phosphate (R03161, EC 2.7.1.52). Catalysed by fucokinase: FCSK (116743476).
2) L-Fucose 1-phosphate <=> GDP-L-fucose. GTP + L-Fucose 1-phosphate <=> Diphosphate + GDP-L-fucose (R01951, EC 2.7.7.30). Catalysed by fucose-1-phosphate guanylyltransferase: FPGT (116738841).

## Bile acid biosynthesis, cholesterol => cholate/chenodeoxycholate (module M00104, partly present)
1) Cholesterol <=> 7alpha-Hydroxycholesterol. Cholesterol + Oxygen + [Reduced NADPH---hemoprotein reductase] <=> 7alpha-Hydroxycholesterol + [Oxidized NADPH---hemoprotein reductase] + H2O (R01463, EC 1.14.14.23). Catalysed by cholesterol 7alpha-monooxygenase: 116742636.
2) 7alpha-Hydroxycholesterol <=> 7alpha-Hydroxycholest-4-en-3-one. 7alpha-Hydroxycholesterol + NAD+ <=> 7alpha-Hydroxycholest-4-en-3-one + NADH + H+ (R04263, EC 1.1.1.181). Catalysed by cholest-5-ene-3beta,7alpha-diol 3beta-dehydrogenase: HSD3B7 (116740100).
3) 7alpha-Hydroxycholest-4-en-3-one <=> 4-Cholesten-7alpha,12alpha-diol-3-one. 7alpha-Hydroxycholest-4-en-3-one + [Reduced NADPH---hemoprotein reductase] + Oxygen <=> 4-Cholesten-7alpha,12alpha-diol-3-one + [Oxidized NADPH---hemoprotein reductase] + H2O (R04826, EC 1.14.14.139). Catalysed by sterol 12-alpha-hydroxylase: 116762132.
4) 4-Cholesten-7alpha,12alpha-diol-3-one <=> 7alpha,12alpha-Dihydroxy-5beta-cholestan-3-one. 7alpha,12alpha-Dihydroxy-5beta-cholestan-3-one + NADP+ <=> 4-Cholesten-7alpha,12alpha-diol-3-one + NADPH + H+ (R04823, EC 1.3.1.3). Catalysed by 3-oxo-5-beta-steroid 4-dehydrogenase: AKR1D1 (116759871).
5) 7alpha,12alpha-Dihydroxy-5beta-cholestan-3-one <=> 3alpha,7alpha,12alpha-Trihydroxy-5beta-cholestane. Reaction R04824 or R04825. No gene is listed for this step.
6) 3alpha,7alpha,12alpha-Trihydroxy-5beta-cholestane <=> 3alpha,7alpha,12alpha,26-Tetrahydroxy-5beta-cholestane. 3alpha,7alpha,12alpha-Trihydroxy-5beta-cholestane + Oxygen + 2 H+ + 2 Reduced adrenal ferredoxin <=> 3alpha,7alpha,12alpha,26-Tetrahydroxy-5beta-cholestane + H2O + 2 Oxidized adrenal ferredoxin (R04807, EC 1.14.15.15). Catalysed by cholestanetriol 26-monooxygenase: 116756897.
7) 3alpha,7alpha,12alpha,26-Tetrahydroxy-5beta-cholestane <=> 3alpha,7alpha,12alpha-Trihydroxy-5beta-cholestan-26-al (R08759, EC 1.14.15.15). Catalysed by cholestanetriol 26-monooxygenase: 116756897.
8) 3alpha,7alpha,12alpha-Trihydroxy-5beta-cholestan-26-al <=> 3alpha,7alpha,12alpha-Trihydroxy-5beta-cholestanoate. 3alpha,7alpha,12alpha-Trihydroxy-5beta-cholestan-26-al + Oxygen + 2 H+ + 2 Reduced adrenal ferredoxin <=> 3alpha,7alpha,12alpha-Trihydroxy-5beta-cholestanoate + H2O + 2 Oxidized adrenal ferredoxin (R08761, EC 1.14.15.15). Catalysed by cholestanetriol 26-monooxygenase: 116756897.
9) 3alpha,7alpha,12alpha-Trihydroxy-5beta-cholestanoate <=> (25R)-3alpha,7alpha,12alpha-Trihydroxy-5beta-cholestan-26-oyl-CoA. 3alpha,7alpha,12alpha-Trihydroxy-5beta-cholestanoate + ATP + CoA <=> (25R)-3alpha,7alpha,12alpha-Trihydroxy-5beta-cholestan-26-oyl-CoA + AMP + Diphosphate (R08733, EC 6.2.1.7). Catalysed by solute carrier family 27 (fatty acid transporter), member 5: SLC27A5.
10) (25R)-3alpha,7alpha,12alpha-Trihydroxy-5beta-cholestan-26-oyl-CoA <=> (25S)-3alpha,7alpha,12alpha-Trihydroxy-5beta-cholestan-26-oyl-CoA (R08734, EC 5.1.99.4). Catalysed by alpha-methylacyl-CoA racemase: AMACR (116750475).
11) (25S)-3alpha,7alpha,12alpha-Trihydroxy-5beta-cholestan-26-oyl-CoA <=> (24E)-3alpha,7alpha,12alpha-Trihydroxy-5beta-cholest-24-enoyl-CoA. Reaction R08735 (ACOX2), as in step 1 of module M00862.
12) (24E)-3alpha,7alpha,12alpha-Trihydroxy-5beta-cholest-24-enoyl-CoA <=> (24R,25R)-3alpha,7alpha,12alpha,24-Tetrahydroxy-5beta-cholestanoyl-CoA. Reaction R04813 (HSD17B4), as in step 2 of module M00862.
13) (24R,25R)-3alpha,7alpha,12alpha,24-Tetrahydroxy-5beta-cholestanoyl-CoA <=> 3alpha,7alpha,12alpha-Trihydroxy-5beta-24-oxocholestanoyl-CoA. Reaction R04812 (HSD17B4), as in step 3 of module M00862.
14) 3alpha,7alpha,12alpha-Trihydroxy-5beta-24-oxocholestanoyl-CoA <=> Choloyl-CoA. Reaction R03719 (SCP2), as in step 4 of module M00862.
15) Choloyl-CoA <=> Cholic acid. Choloyl-CoA + H2O <=> Cholic acid + CoA (R07296, EC 3.1.2.27). Catalysed by bile acid-CoA:amino acid N-acyltransferase: 116754977, 116755602; acyl-CoA thioesterase 8: ACOT8 (116739730).
16) From the product of step 2: 7alpha-Hydroxycholest-4-en-3-one <=> 7alpha-Hydroxy-5beta-cholestan-3-one. 7alpha-Hydroxy-5beta-cholestan-3-one + NADP+ <=> 7alpha-Hydroxycholest-4-en-3-one + NADPH + H+ (R04817, EC 1.3.1.3). Catalysed by 3-oxo-5-beta-steroid 4-dehydrogenase: AKR1D1.
17) 7alpha-Hydroxy-5beta-cholestan-3-one <=> 3alpha,7alpha-Dihydroxy-5beta-cholestane. Reaction R04818 or R04819. No gene is listed for this step.
18) 3alpha,7alpha-Dihydroxy-5beta-cholestane <=> 3alpha,7alpha,26-Trihydroxy-5beta-cholestane. 3alpha,7alpha-Dihydroxy-5beta-cholestane + Oxygen + 2 H+ + 2 Reduced adrenal ferredoxin <=> 3alpha,7alpha,26-Trihydroxy-5beta-cholestane + H2O + 2 Oxidized adrenal ferredoxin (R04806, EC 1.14.15.15). Catalysed by cholestanetriol 26-monooxygenase: 116756897.
19) 3alpha,7alpha,26-Trihydroxy-5beta-cholestane <=> 3alpha,7alpha-Dihydroxy-5beta-cholestan-26-al (R08758, EC 1.14.15.15). Catalysed by cholestanetriol 26-monooxygenase: 116756897.
20) 3alpha,7alpha-Dihydroxy-5beta-cholestan-26-al <=> 3alpha,7alpha-Dihydroxy-5beta-cholestanate. 3alpha,7alpha-Dihydroxy-5beta-cholestan-26-al + Oxygen + 2 H+ + 2 Reduced adrenal ferredoxin <=> 3alpha,7alpha-Dihydroxy-5beta-cholestanate + H2O + 2 Oxidized adrenal ferredoxin (R08760, EC 1.14.15.15). Catalysed by cholestanetriol 26-monooxygenase: 116756897.
21) 3alpha,7alpha-Dihydroxy-5beta-cholestanate <=> (25R)-3alpha,7alpha-Dihydroxy-5beta-cholestanoyl-CoA. 3alpha,7alpha-Dihydroxy-5beta-cholestanate + ATP + CoA <=> (25R)-3alpha,7alpha-Dihydroxy-5beta-cholestanoyl-CoA + AMP + Diphosphate (R08738, EC 6.2.1.7). Catalysed by solute carrier family 27 (fatty acid transporter), member 5: SLC27A5.
22) (25R)-3alpha,7alpha-Dihydroxy-5beta-cholestanoyl-CoA <=> (25S)-3alpha,7alpha-Dihydroxy-5beta-cholestanoyl-CoA (R08739, EC 5.1.99.4). Catalysed by alpha-methylacyl-CoA racemase: AMACR.
23) (25S)-3alpha,7alpha-Dihydroxy-5beta-cholestanoyl-CoA <=> (24E)-3alpha,7alpha-Dihydroxy-5beta-cholest-24-enoyl-CoA. Reaction R08740 (ACOX2), as in step 5 of module M00862.
24) (24E)-3alpha,7alpha-Dihydroxy-5beta-cholest-24-enoyl-CoA <=> (24R,25R)-3alpha,7alpha,24-Trihydroxy-5beta-cholestanoyl-CoA. Reaction R04809 (HSD17B4), as in step 6 of module M00862.
25) (24R,25R)-3alpha,7alpha,24-Trihydroxy-5beta-cholestanoyl-CoA <=> 3alpha,7alpha-Dihydroxy-5beta-24-oxocholestanoyl-CoA. Reaction R04810 (HSD17B4), as in step 7 of module M00862.
26) 3alpha,7alpha-Dihydroxy-5beta-24-oxocholestanoyl-CoA <=> Chenodeoxycholoyl-CoA. Reaction R04811 (SCP2), as in step 8 of module M00862.
27) Chenodeoxycholoyl-CoA <=> Chenodeoxycholate. Chenodeoxycholate + CoA <=> Chenodeoxycholoyl-CoA + H2O (R03974, EC 3.1.2.27). Catalysed by bile acid-CoA:amino acid N-acyltransferase: 116754977, 116755602; acyl-CoA thioesterase 8: ACOT8.

## Photorespiration (module M00532, partly present)
1) D-Ribulose 1,5-bisphosphate <=> 2-Phosphoglycolate + 3-Phospho-D-glycerate. Reaction R03140. No gene is listed for this step.
2) 2-Phosphoglycolate <=> Glycolate. 2-Phosphoglycolate + H2O <=> Glycolate + Orthophosphate (R01334, EC 3.1.3.18). Catalysed by phosphoglycolate phosphatase: PGP (116740631).
3) Glycolate + Oxygen <=> Glyoxylate + Hydrogen peroxide (R00475, EC 1.1.3.15). Catalysed by (S)-2-hydroxy-acid oxidase: HAO2 (116740052), HAO1 (116740659).
4) Hydrogen peroxide => Oxygen. 2 Hydrogen peroxide <=> Oxygen + 2 H2O (R00009, EC 1.11.1.6). Catalysed by catalase: CAT (116758508).
5) From the product of step 3: Glyoxylate + L-Glutamate <=> 2-Oxoglutarate + Glycine. Glycine + 2-Oxoglutarate <=> Glyoxylate + L-Glutamate (R00372, EC 2.6.1.44). Catalysed by alanine-glyoxylate transaminase / (R)-3-amino-2-methylpropionate-pyruvate transaminase: AGXT2 (116751363); alanine-glyoxylate transaminase / serine-glyoxylate transaminase / serine-pyruvate transaminase: AGXT (116757166).
* Alternative to step 5: Glyoxylate <=> Glycine. L-Alanine + Glyoxylate <=> Pyruvate + Glycine (R00369, EC 2.6.1.44). Catalysed by alanine-glyoxylate transaminase / (R)-3-amino-2-methylpropionate-pyruvate transaminase: AGXT2; alanine-glyoxylate transaminase / serine-glyoxylate transaminase / serine-pyruvate transaminase: AGXT.
6) Glycine <=> L-Serine. Reaction R00945 (SHMT1, SHMT2), as in step 1 of module M00141.
7) L-Serine + Glyoxylate <=> Hydroxypyruvate + Glycine (R00588, EC 2.6.1.45). Catalysed by alanine-glyoxylate transaminase / serine-glyoxylate transaminase / serine-pyruvate transaminase: AGXT.
8) Hydroxypyruvate <=> D-Glycerate. D-Glycerate + NAD+ <=> Hydroxypyruvate + NADH + H+ (R01388, EC 1.1.1.81). Catalysed by glyoxylate/hydroxypyruvate reductase: GRHPR (116755686). Alternatively: D-Glycerate + NADP+ <=> Hydroxypyruvate + NADPH + H+ (R01392, EC 1.1.1.79, 1.1.1.81). Catalysed by glyoxylate/hydroxypyruvate reductase: GRHPR.
9) D-Glycerate <=> 3-Phospho-D-glycerate. Reaction R01514. No gene is listed for this step.
10) From the product of step 7: Glycine <=> Ammonia. Reaction R01221 (GLDC, 116756816, 116758249, DLD, AMT, GCSH, 116749323, 116753397, 116754500, 116757194, 116761296), as in step 4 of module M00621.

## Tetrahydrofolate biosynthesis, GTP => THF (module M00126, partly present)
1) GTP <=> Formamidopyrimidine nucleoside triphosphate. Reaction R00428 (GCH1), as in step 1 of module M00842.
2) Formamidopyrimidine nucleoside triphosphate <=> 2,5-Diaminopyrimidine nucleoside triphosphate. Reaction R05046 (GCH1), as in step 2 of module M00842.
3) 2,5-Diaminopyrimidine nucleoside triphosphate <=> 2,5-Diamino-6-(5'-triphosphoryl-3',4'-trihydroxy-2'-oxopentyl)-amino-4-oxopyrimidine. Reaction R05048 (GCH1), as in step 3 of module M00842.
4) 2,5-Diamino-6-(5'-triphosphoryl-3',4'-trihydroxy-2'-oxopentyl)-amino-4-oxopyrimidine <=> 7,8-Dihydroneopterin 3'-triphosphate. Reaction R04639 (GCH1), as in step 4 of module M00842.
5) 7,8-Dihydroneopterin 3'-triphosphate <=> Dihydroneopterin phosphate. Reaction R04638. No gene is listed for this step.
6) Dihydroneopterin phosphate <=> 7,8-Dihydroneopterin. Reaction R04621. No gene is listed for this step.
* Alternative to steps 5-6: 7,8-Dihydroneopterin 3'-triphosphate <=> 7,8-Dihydroneopterin. 7,8-Dihydroneopterin 3'-triphosphate + 3 H2O <=> 7,8-Dihydroneopterin + 3 Orthophosphate (R04620, EC 3.1.3.1). Catalysed by alkaline phosphatase: ALPL (116743704), 116756688.
7) 7,8-Dihydroneopterin <=> 6-(Hydroxymethyl)-7,8-dihydropterin. Reaction R03504. No gene is listed for this step.
8) 6-(Hydroxymethyl)-7,8-dihydropterin <=> 6-Hydroxymethyl-7,8-dihydropterin diphosphate. Reaction R03503. No gene is listed for this step.
9) From the product of step 7: 6-(Hydroxymethyl)-7,8-dihydropterin <=> Dihydropteroate. Reaction R03066. No gene is listed for this step.
10) From the product of step 8: 6-Hydroxymethyl-7,8-dihydropterin diphosphate <=> Dihydropteroate. Reaction R03067. No gene is listed for this step.
11) Dihydropteroate <=> Dihydrofolate. ATP + Dihydropteroate + L-Glutamate <=> ADP + Orthophosphate + Dihydrofolate (R02237, EC 6.3.2.17). Catalysed by folylpolyglutamate synthase: FPGS (116755295).
12) Dihydrofolate <=> Tetrahydrofolate. Tetrahydrofolate + NAD+ <=> Dihydrofolate + NADH + H+ (R00936, EC 1.5.1.3). Catalysed by dihydrofolate reductase: DHFR (116752344), 116757646, 116757985, 116759048, 116759053. Alternatively: Tetrahydrofolate + NADP+ <=> Dihydrofolate + NADPH + H+ (R00939, EC 1.5.1.3). Catalysed by dihydrofolate reductase: DHFR, 116757646, 116757985, 116759048, 116759053.

## De novo pyrimidine biosynthesis, glutamine (+ PRPP) => UMP (module M00051, partly present)
1) L-Glutamine <=> Carbamoyl phosphate. 2 ATP + L-Glutamine + HCO3- + H2O <=> 2 ADP + Orthophosphate + L-Glutamate + Carbamoyl phosphate (R00575, EC 6.3.5.5). Catalysed by carbamoyl-phosphate synthase / aspartate carbamoyltransferase / dihydroorotase: CAD (116764433).
2) Carbamoyl phosphate <=> N-Carbamoyl-L-aspartate. Carbamoyl phosphate + L-Aspartate <=> Orthophosphate + N-Carbamoyl-L-aspartate (R01397, EC 2.1.3.2). Catalysed by carbamoyl-phosphate synthase / aspartate carbamoyltransferase / dihydroorotase: CAD.
3) N-Carbamoyl-L-aspartate <=> (S)-Dihydroorotate. (S)-Dihydroorotate + H2O <=> N-Carbamoyl-L-aspartate (R01993, EC 3.5.2.3). Catalysed by carbamoyl-phosphate synthase / aspartate carbamoyltransferase / dihydroorotase: CAD.
4) (S)-Dihydroorotate <=> Orotate. (S)-Dihydroorotate + Quinone <=> Orotate + Hydroquinone (R01868, EC 1.3.5.2). Catalysed by dihydroorotate dehydrogenase: DHODH (116744495).
5) Orotate + 5-Phospho-alpha-D-ribose 1-diphosphate <=> Orotidine 5'-phosphate. Orotidine 5'-phosphate + Diphosphate <=> Orotate + 5-Phospho-alpha-D-ribose 1-diphosphate (R01870, EC 2.4.2.10). Catalysed by uridine monophosphate synthetase: UMPS (116753402).
6) Orotidine 5'-phosphate <=> UMP. Orotidine 5'-phosphate <=> UMP + CO2 (R00965, EC 4.1.1.23). Catalysed by uridine monophosphate synthetase: UMPS.

## Malonate semialdehyde pathway, propanoyl-CoA => acetyl-CoA (module M00013, partly present)
1) Propanoyl-CoA <=> Propenoyl-CoA. Electron-transferring flavoprotein + Propanoyl-CoA <=> Reduced electron-transferring flavoprotein + Propenoyl-CoA (R04432, EC 1.3.8.1). Catalysed by butyryl-CoA dehydrogenase: ACADS. Alternatively: Propanoyl-CoA + Oxygen <=> Propenoyl-CoA + Hydrogen peroxide (R12356, EC 1.3.3.6). Catalysed by acyl-CoA oxidase: ACOX1, ACOX3.
2) Propenoyl-CoA <=> 3-Hydroxypropionyl-CoA. 3-Hydroxypropionyl-CoA <=> Propenoyl-CoA + H2O (R03045, EC 4.2.1.17). Catalysed by enoyl-CoA hydratase: ECHS1; enoyl-CoA hydratase / 3-hydroxyacyl-CoA dehydrogenase / 3,2-trans-enoyl-CoA isomerase: EHHADH; enoyl-CoA hydratase / long-chain 3-hydroxyacyl-CoA dehydrogenase: HADHA.
3) 3-Hydroxypropionyl-CoA <=> 3-Hydroxypropanoate. 3-Hydroxypropanoate + CoA <=> 3-Hydroxypropionyl-CoA + H2O (R03158, EC 3.1.2.4). Catalysed by 3-hydroxyisobutyryl-CoA hydrolase: HIBCH (116756619).
4) 3-Hydroxypropanoate <=> 3-Oxopropanoate. Reaction R01608. No gene is listed for this step.
5) 3-Oxopropanoate <=> Acetyl-CoA. 3-Oxopropanoate + CoA + NAD+ <=> Acetyl-CoA + CO2 + NADH + H+ (R00705, EC 1.2.1.18, 1.2.1.27). Catalysed by malonate-semialdehyde dehydrogenase (acetylating) / methylmalonate-semialdehyde dehydrogenase: ALDH6A1 (116748369). Alternatively: 3-Oxopropanoate + CoA + NADP+ <=> Acetyl-CoA + CO2 + NADPH + H+ (R00706, EC 1.2.1.18). Catalysed by malonate-semialdehyde dehydrogenase (acetylating) / methylmalonate-semialdehyde dehydrogenase: ALDH6A1.

## Heme biosynthesis, bacteria, glutamyl-tRNA => coproporphyrin III => heme (module M00926, partly present)
1) L-Glutamyl-tRNA(Glu) <=> (S)-4-Amino-5-oxopentanoate. Reaction R04109. No gene is listed for this step.
2) (S)-4-Amino-5-oxopentanoate <=> 5-Aminolevulinate. Reaction R02272. No gene is listed for this step.
3) 5-Aminolevulinate <=> Porphobilinogen. Reaction R00036 (ALAD), as in step 2 of module M00868.
4) Porphobilinogen <=> Hydroxymethylbilane. Reaction R00084 (HMBS, 116763572), as in step 3 of module M00868.
5) Hydroxymethylbilane <=> Uroporphyrinogen III. Reaction R03165 (UROS, 116761203), as in step 4 of module M00868.
6) Uroporphyrinogen III <=> Coproporphyrinogen III. Reaction R03197 (UROD), as in step 5 of module M00868.
7) Coproporphyrinogen III <=> Coproporphyrin III. Coproporphyrinogen III + 3 Oxygen <=> Coproporphyrin III + 3 Hydrogen peroxide (R04178, EC 1.3.3.15). Catalysed by protoporphyrinogen/coproporphyrinogen III oxidase: PPOX.
8) Coproporphyrin III <=> Fe-coproporphyrin III. Fe-coproporphyrin III + 2 H+ <=> Coproporphyrin III + Fe2+ (R11329, EC 4.99.1.9). Catalysed by protoporphyrin/coproporphyrin ferrochelatase: FECH.
9) Fe-coproporphyrin III <=> Heme. Reaction R11522. No gene is listed for this step.

## O-glycan biosynthesis, mucin type core (module M00056, partly present)
1) [Protein]-L-serine + UDP-N-acetyl-D-galactosamine <=> Tn antigen. UDP-N-acetyl-D-galactosamine + [Protein]-L-serine <=> UDP + Tn antigen (R05907, EC 2.4.1.41). Catalysed by polypeptide N-acetylgalactosaminyltransferase: GALNT9 (116738922), GALNT1 (116739291), GALNT17 (116740317), GALNT2 (116741208), GALNT16 (116748854), GALNT10 (116751262), GALNT15 (116753600), GALNTL6 (116754927), GALNT7 (116755341), GALNT12 (116756063), GALNT3 (116756879), GALNT5 (116756955), GALNT13 (116757150), GALNT18 (116758155), GALNTL5 (116758992), GALNT11 (116759544), 116760068, GALNT6 (116760271), GALNT8 (116761244), GALNT14 (116764357).
2) Tn antigen <=> Thomsen-Friedenreich antigen. UDP-D-galactose + Tn antigen <=> UDP + Thomsen-Friedenreich antigen (R05908, EC 2.4.1.122). Catalysed by glycoprotein-N-acetylgalactosamine 3-beta-galactosyltransferase: C1GALT1 (116759501); C1GALT1-specific chaperone 1: C1GALT1C1 (116748047), C1GALT1C1L (116764581).
3) Thomsen-Friedenreich antigen <=> (Gal)1 (GalNAc)1 (GlcNAc)1 (Ser/Thr)1. UDP-N-acetyl-D-glucosamine + Thomsen-Friedenreich antigen <=> UDP + G00025 (R05912, EC 2.4.1.102). Catalysed by beta-1,3-galactosyl-O-glycosyl-glycoprotein beta-1,6-N-acetylglucosaminyltransferase: GCNT1 (116755224); N-acetylglucosaminyltransferase 3, mucin type: GCNT3 (116748933); beta-1,6-N-acetylglucosaminyltransferase 4: GCNT4 (116750382).
4) From the product of step 1: Tn antigen <=> (GalNAc)1 (GlcNAc)1 (Ser/Thr)1. Reaction R05909. No gene is listed for this step.
5) (GalNAc)1 (GlcNAc)1 (Ser/Thr)1 <=> (GalNAc)1 (GlcNAc)2 (Ser/Thr)1. UDP-N-acetyl-D-glucosamine + G00028 <=> UDP + G00029 (R05915, EC 2.4.1.148). Catalysed by N-acetylglucosaminyltransferase 3, mucin type: GCNT3.
6) From the product of step 1: Tn antigen <=> (GalNAc)1 (GlcNAc)1 (Ser/Thr)1. UDP-N-acetyl-D-glucosamine + Tn antigen <=> UDP + G00031 (R05910, EC 2.4.1.102). Catalysed by beta-1,3-galactosyl-O-glycosyl-glycoprotein beta-1,6-N-acetylglucosaminyltransferase: GCNT1.

## NAD biosynthesis, aspartate => quinolinate => NAD (module M00115, partly present)
1) L-Aspartate <=> Iminoaspartate. L-Aspartate + NAD+ <=> Iminoaspartate + NADH + H+ (R07410, EC 1.4.1.21). Catalysed by aspartate dehydrogenase: ASPDH (116743836). Alternatively: L-Aspartate + NADP+ <=> Iminoaspartate + NADPH + H+ (R07407, EC 1.4.1.21). Catalysed by aspartate dehydrogenase: ASPDH.
2) Iminoaspartate <=> Quinolinate. Reaction R04292. No gene is listed for this step.
3) Quinolinate <=> Nicotinate D-ribonucleotide. Reaction R03348 (QPRT), as in step 7 of module M00912.
4) Nicotinate D-ribonucleotide <=> Deamino-NAD+. Reaction R03005 (NMNAT1, NMNAT3, NMNAT2), as in step 8 of module M00912.
5) Deamino-NAD+ <=> NAD+. Reaction R00257 (NADSYN1), as in step 9 of module M00912.

## Lipoic acid biosynthesis, plants and bacteria, octanoyl-ACP => dihydrolipoyl-E2/H (module M00881, partly present)
1) Octanoyl-[acp] <=> [Lipoyl-carrier protein E2]-N6-octanoyl-L-lysine. Octanoyl-[acp] + Lipoyl-carrier protein E2 <=> [Lipoyl-carrier protein E2]-N6-octanoyl-L-lysine + Acyl-carrier protein (R12427, EC 2.3.1.181). Catalysed by lipoyltransferase 1: LIPT1.
2) [Lipoyl-carrier protein E2]-N6-octanoyl-L-lysine <=> Enzyme N6-(dihydrolipoyl)lysine. [Lipoyl-carrier protein E2]-N6-octanoyl-L-lysine + [Fe-S] cluster scaffold protein carrying a [4Fe-4S]2+ cluster + 2 S-Adenosyl-L-methionine + 2 Reduced [2Fe-2S] ferredoxin + 8 H+ <=> Enzyme N6-(dihydrolipoyl)lysine + [Fe-S] cluster scaffold protein + 2 Hydrogen sulfide + 4 Fe2+ + 2 L-Methionine + 2 5'-Deoxyadenosine + 2 Oxidized [2Fe-2S] ferredoxin (R12423, EC 2.8.1.8). Catalysed by lipoyl synthase: LIAS.
3) From the substrate of step 1: Octanoyl-[acp] <=> [Glycine cleavage system H]-N6-octanoyl-L-lysine. Reaction R12428 (LIPT2), as in step 1 of module M00883.
4) [Glycine cleavage system H]-N6-octanoyl-L-lysine <=> Dihydrolipoylprotein. Reaction R12424 (LIAS), as in step 2 of module M00883.

## C21-Steroid hormone biosynthesis, progesterone => corticosterone/aldosterone (module M00108, partly present)
1) Progesterone <=> 11-Deoxycorticosterone. Progesterone + [Reduced NADPH---hemoprotein reductase] + Oxygen <=> 11-Deoxycorticosterone + [Oxidized NADPH---hemoprotein reductase] + H2O (R02213, EC 1.14.14.16). Catalysed by steroid 21-monooxygenase: 116762931.
2) 11-Deoxycorticosterone <=> Corticosterone. 11-Deoxycorticosterone + 2 Reduced ferredoxin + Oxygen + 2 H+ <=> Corticosterone + 2 Oxidized ferredoxin + H2O (R03851, EC 1.14.15.4). Catalysed by steroid 11beta-monooxygenase: 116742421.
3) Corticosterone <=> 18-Hydroxycorticosterone. Reaction R03262. No gene is listed for this step.
4) 18-Hydroxycorticosterone <=> Aldosterone. Reaction R03263. No gene is listed for this step.

## Phosphatidylethanolamine (PE) biosynthesis, PA => PS => PE (module M00093, partly present)
1) Phosphatidate <=> CDP-diacylglycerol. CTP + Phosphatidate <=> Diphosphate + CDP-diacylglycerol (R01799, EC 2.7.7.41). Catalysed by phosphatidate cytidylyltransferase: CDS2 (116739679), CDS1 (116754782).
2) CDP-diacylglycerol <=> Phosphatidylserine. Reaction R01800. No gene is listed for this step.
